One subsystem of KBase model GCF_000009125.1, a genome-scale metabolic model of Ralstonia pseudosolanacearum GMI1000: 10 reactions and 33 genes.
The model file names no subsystems; reactions are grouped by the subsystem or pathway that their identifiers have in BiGG, VMH, KEGG or MetaCyc, so a group may be only a fragment of its pathway.

reaction | equation | compartment | EC | gene rule | PMID
hydrogenase (ubiquinone-8: 2 protons) | 2 H+ [cytosol] + H2 [cytosol] + Ubiquinone-8 [cytosol] -> 2 H+ [extracellular space] + Ubiquinol-8 [cytosol] | several | 1.18.99.1 | RS_RS23135 and RS_RS22960 | -
succinate dehyrdogenase | FADH2 + Ubiquinone-8 -> FAD + H+ + Ubiquinol-8 | cytosol | - | (RS_RS10020 and RS_RS10015) or RS_RS10030 or RS_RS10025 | -
quinone reductase | NADH + H+ + 2-Demethylmenaquinone 8 -> NAD + 2-Demethylmenaquinol 8 | cytosol | 1.6.5.2, 1.6.5.3 | RS_RS11190 | -
NAD(P) transhydrogenase | NADH [cytosol] + NADP [cytosol] + 2 H+ [extracellular space] <-> NAD [cytosol] + NADPH [cytosol] + 2 H+ [cytosol] | several | 1.6.1.1 | RS_RS21670 and RS_RS13670 and RS_RS13660 and RS_RS13675 and RS_RS21665 | -
formate dehydrogenase (quinone-8: 2 protons) | Formate [cytosol] + 3 H+ [cytosol] + Ubiquinone-8 [cytosol] -> CO2 [cytosol] + 2 H+ [extracellular space] + Ubiquinol-8 [cytosol] | several | 1.2.2.1 | RS_RS11900 | -
Nitrate reductase (Ubiquinol-8) | 2 H+ [cytosol] + Nitrate [cytosol] + Ubiquinol-8 [cytosol] -> H2O [cytosol] + 2 H+ [extracellular space] + Nitrite [cytosol] + Ubiquinone-8 [cytosol] | several | 1.7.99.4 | RS_RS23020 or (RS_RS21830 and RS_RS21815 and RS_RS21820 and RS_RS21825) | -
Nitrate reductase (Menaquinol-8) | 2 H+ [cytosol] + Nitrate [cytosol] + Menaquinol 8 [cytosol] <-> H2O [cytosol] + 2 H+ [extracellular space] + Nitrite [cytosol] + Menaquinone 8 [cytosol] | several | - | (RS_RS23025 and RS_RS23035) or RS_RS23020 or (RS_RS21830 and RS_RS21815 and RS_RS21820 and RS_RS21825) | -
NADH dehydrogenase (menaquinone-8 & 0 protons) | NADH + H+ + Menaquinone 8 -> NAD + Menaquinol 8 | cytosol | 1.6.5.3 | RS_RS11190 | -
cytochrome oxidase bd (menaquinol-8: 2 protons) | 0.5 O2 [cytosol] + 2 H+ [cytosol] + Menaquinol 8 [cytosol] -> H2O [cytosol] + 2 H+ [extracellular space] + Menaquinone 8 [cytosol] | several | - | RS_RS14670 or (RS_RS14610 and RS_RS09380) or (RS_RS23135 and RS_RS22960) or RS_RS14675 or (RS_RS09390 and RS_RS14600) or (RS_RS23140 and RS_RS22955) or RS_RS10030 or (RS_RS14595 and RS_RS09395) or (RS_RS14605 and RS_RS09385) | -
glycerol-3-phosphate dehydrogenase (menaquinone-8) | Glycerol-3-phosphate + Menaquinone 8 -> Glycerone-phosphate + Menaquinol 8 | cytosol | 1.1.99.5 | RS_RS15300 | -

Subsystem: Oxidative Phosphorylation